Reactions with no subsystem in Chlamydia trachomatis L2c
Subsystem of 887712.6 (emmamglass/PATHGENN), a genome-scale metabolic model of Chlamydia trachomatis L2c. It holds 111 reactions and 59 genes.
Gene identifiers with a prefix, such as mes:Meso_0834, appear to be sequence matches in KEGG and can belong to other species.

- Adenylylselenate + ATP <-> 3'-Phosphoadenylylselenate + ADP + H+ in the cytosol. ATP:adenylylsulfate 3'-phosphotransferase (EC 2.7.1.25), encoded by mes:Meso_0834 or rpe:RPE_1761 or nmv:NITMOv2_0338 or ssam:E3D00_04020.
- H2S + 3 H2O + NADP <-> Sulfite + NADPH + 5 H+ in the cytosol. Hydrogen Sulfide Nadp Oxidoreductase, encoded by ctrp:L11322_00454.
- H2S + 6 Oxidized-ferredoxins <-> Sulfite + 6 Reduced-ferredoxins in the cytosol. SULFITE-REDUCTASE-(FERREDOXIN)-RXN, no gene assigned.
- 40 H2O + 40 ATP + N2 + 12 Reduced-ferredoxins <-> 40 ADP + 40 Phosphate + 2 NH3 + 26 H+ + 3 H2 + 12 Oxidized-ferredoxins in the cytosol. rxn41598_c (EC 1.18.6.2), no gene assigned.
- H2 + Acetyl-CoA + Glycine -> CoA + L-Threonine in the cytosol. Threonine dehydrogenase, no gene assigned.
- 0.2801 L-Asparagine + 0.4928 L-Glutamate + 0.7723 Glycine + 0.5051 L-Alanine + 0.6114 L-Lysine + 0.2801 L-Aspartate + 0.3653 L-Arginine + 0.4928 L-Glutamine + 0.4091 L-Serine + 0.2145 L-Methionine + 0.1028 L-Tryptophan + 0.3329 L-Phenylalanine + 0.2097 L-Tyrosine + 0.1073 L-Cysteine + 0.6555 L-Leucine + 0.1546 L-Histidine + 0.3041 L-Proline + 0.5807 L-Valine + 0.3526 L-Threonine + 0.5107 L-Isoleucine <-> Protein in the cytosol. Protein synthesis (B. subtilis), no gene assigned.
- Protein <-> L-Glutamyl-tRNA-Glu in the cytosol. rxn05787, no gene assigned.
- 4.2 ATP + 0.05 L-Lysyl-tRNA + 0.13 L-Alanyl-tRNA + 0.07 L-Leucyl-tRNA + 0.03 L-Arginyl-tRNA + 0.04 Gln-tRNA(Gln) + 0.2 Glycyl-tRNA(Gly) + 0.02 L-Methionyl-tRNA + 0.04 L-Seryl-tRNA(Ser) + 0.08 L-Valyl-tRNA(Val) + 0.04 L-Prolyl-tRNA(Pro) + 0.02 L-Tyrosyl-tRNA(Tyr) + 0.04 L-Aspartyl-tRNA(Asp) + 0.04 L-Glutamyl-tRNA-Glu + 0.01 L-Histidyl-tRNA(His) + 0.05 L-Threonyl-tRNA(Thr) + 0.02 L-Cysteinyl-tRNA(Cys) + 0.05 L-Isoleucyl-tRNA(Ile) + 0.04 Asn-tRNA(Asn) + 0.02 L-Phenylalanyl-tRNA(Phe) + 0.01 L-Tryptophanyl-tRNA(Trp) <-> 0.04 tRNA(Asn) + 0.04 tRNA(Gln) + 4.2 ADP + 4.2 Phosphate + 0.0988 Protein + 0.02 tRNA(Tyr) + 0.13 tRNA(Ala) + 0.03 tRNA(Arg) + 0.04 tRNA(Asp) + 0.02 tRNA(Cys) + 0.04 tRNA-Glu + 0.2 tRNA(Gly) + 0.01 tRNA(His) + 0.05 tRNA(Ile) + 0.07 tRNA(Leu) + 0.05 tRNA(Lys) + 0.02 tRNA(Met) + 0.02 tRNA(Phe) + 0.04 tRNA(Pro) + 0.04 tRNA(Ser) + 0.05 tRNA(Thr) + 0.01 tRNA(Trp) + 0.08 tRNA(Val) in the cytosol. protein synthesis reaction, no gene assigned.
- 1.527 L-Glutamate + 0.044 Glycine + 1.153 L-Alanine + 5.7e-05 L-Lysine + 0.414 L-Aspartate + 0.096 L-Arginine + 0.612 L-Serine + 0.123 L-Methionine + 0.004 L-Tryptophan + 0.313 L-Phenylalanine + 0.244 L-Tyrosine + 1.509 L-Leucine + 0.091 L-Histidine + 0.762 L-Proline + 0.249 L-Valine + 0.175 L-Threonine + 0.464 L-Isoleucine + 0.031 L-Cystine <-> Protein in the cytosol. Protein Synthesis C, no gene assigned.
- Protein + UDP-GLUCOSE <-> UDP + Cpd-8540 in the cytosol. alpha-1,4-glucan-protein synthase (UDP-forming) (EC 2.4.1.112), no gene assigned.
- General-Protein-Substrates + UDP-GLUCOSE <-> Cpd-8540 + UDP in the cytosol. alpha-1,4-glucan-protein synthase (UDP-forming) (EC 2.4.1.112), no gene assigned.
- 33 ATP + 26 L-Glutamate + 12 tRNA-Glu <-> 22 PPi + 43 AMP + 39 H+ + 6 L-Glutamyl-tRNA-Glu in the cytosol. L Glutamate Trna Glu Ligase Amp Forming, no gene assigned.
- ATP + L-Glutamate <-> PPi + AMP + L-Glutamyl-tRNA-Glu in the cytosol. Glutamyl-tRNA synthetase, mitochondrial, no gene assigned.
- 0.5 L-Alanine + 0.25 L-Arginine + 0.5 L-Asparagine + 0.5 L-Aspartate + 0.05 L-Cysteine + 0.25 L-Glutamine + 0.5 L-Glutamate + 0.5 Glycine + 0.05 L-Histidine + 0.5 L-Isoleucine + 0.5 L-Leucine + 0.5 L-Lysine + 0.25 L-Methionine + 0.5 L-Phenylalanine + 0.25 L-Proline + 0.5 L-Serine + 0.5 L-Threonine + 0.05 L-Tryptophan + 0.25 L-Tyrosine + 0.5 L-Valine + H2O + 20 ATP -> Protein biosynthesis + 20 ADP + 20 Phosphate in the cytosol. Protein biosynthesis, no gene assigned.
- 0.4 Protein biosynthesis + 0.15 RNA transcription + 0.05 DNA replication + 0.05 Lipid + 0.2 Cofactor Pool + 20 H2O + 20 ATP -> Biomass + 20 ADP + 20 Phosphate in the cytosol. Biomass Reaction, no gene assigned.
- N-Acetylmuramoyl-Ala + H2O <-> N-Acetyl-D-muramoate + L-Alanine in the cytosol. N-Acetylmuramoyl-Ala amidohydrolase (EC 3.5.1.28), encoded by bal:BACI_c52250 or tpz:Tph_c18470 or ctrd:SOTOND1_00278 or adg:Adeg_0477 or top:TOPB45_0428.
- Pyridoxine phosphate + Selenocysteine <-> Pyridoxal phosphate + L-Alanine + H+ + Selenide in the cytosol. Selenocysteine reductase, no gene assigned.
- L-met-L-ala + H2O <-> L-Alanine + L-Methionine in the cytosol. aminopeptidase (met-ala), no gene assigned.
- 2 S + Octanoyl-ACP + S-Adenosyl-L-methionine <-> Lipoyl-ACP + L-Methionine + H+ + 5'-Deoxyadenosine in the cytosol. Octanoyl [Acp] Sulfur Sulfurtransferase, encoded by ctlj:L1115_00586.
- Protein N6-(octanoyl)lysine + S-Adenosyl-L-methionine + 2 S <-> Protein N6-(lipoyl)lysine + L-Methionine + H+ + 5'-Deoxyadenosine in the cytosol. Protein N6 Octanoyl Lysine Sulfur Sulfurtransferase, encoded by ctlj:L1115_00586.
- Selenide <-> Selenocysteine in the cytosol. RXN-11040, no gene assigned.
- Adenosine 3-5-bisphosphate + H2O -> Phosphate + AMP in the cytosol. 3'(2'),5'-BISPHOSPHATE-NUCLEOTIDASE-RXN (EC 3.1.3.7), encoded by dal:Dalk_2742 or kst:KSMBR1_2007 or ctrp:L11322_00823.
- 2-Octaprenylphenol + CO2 -> ADP + 3-Octaprenyl-4-hydroxybenzoate in the cytosol. 3-octaprenyl-4-hydroxybenzoate carboxy-lyase (EC 4.1.1.-), encoded by cta:CTA_0240.
- [tRNA(Ile2)]-cytidine34 + L-Lysine + ATP <-> [tRNA(Ile2)]-lysidine34 + H2O + PPi + AMP in the cytosol. L-lysine:[tRNA(Ile2)]-cytidine34 ligase (AMP-forming) (EC 6.3.4.19), encoded by cto:CTL2C_118 or aft:BBF96_15210.
- tRNA guanine + S-Adenosyl-L-methionine <-> tRNA containing N1-methylguanine + S-Adenosyl-homocysteine + H+ in the cytosol. S-Adenosyl-L-methionine:tRNA (guanine-N1-)-methyltransferase, encoded by mbu:Mbur_0961 or ctrp:L11322_00029.
- rRNA + S-Adenosyl-L-methionine <-> rRNA containing N2-methylguanine + S-Adenosyl-homocysteine in the cytosol. S-adenosyl-L-methionine:rRNA (guanine-N2-)-methyltransferase (EC 2.1.1.171, 2.1.1.172, 2.1.1.173), encoded by ctd:CTDEC_0487 or kpf:IX53_01780 or scc:Spico_1359.
- 4 Cytochrome c2+ + O2 + 4 H+ <-> 4 Cytochrome c3+ + 2 H2O in the cytosol. Cytochrome C Oxidase (EC 1.7.2.1, 1.9.3.1), encoded by hhy:Halhy_4875.
- 3 O2 + 12 H+ + 4 Cytochrome c2+ <-> 6 H2O + 4 Cytochrome c3+ in the cytosol. Ferrocytochrome C Oxygen Oxidoreductase, no gene assigned.
- ADPglucose <-> ADP + Amylose in the cytosol. Starch Synthase (EC 2.4.1.21), encoded by ctrp:L11322_00846.
- 2 Amylose <-> Starch in the cytosol. 1,4-alpha-glucan branching enzyme / starch branching enzyme class II (SBE2-1) (EC 2.4.1.18), encoded by cto:CTL2C_647.
- 50 ATP + 50 Glucose-1-phosphate <-> 50 ADP + 50 PPi + Starch in the cytosol. ADP Glucose Pyrophosphorylase (EC 2.7.7.27), no gene assigned.
- DNA 5'-phosphate + NAD <-> DNA + AMP + Nicotinamide ribonucleotide in the cytosol. (Deoxyribonucleotide)n:5'-phospho-(deoxyribonucleotide)m ligase (AMP-forming, NMN-forming) (EC 6.5.1.2), encoded by ctb:CTL0401 or rum:CK1_05510.
- NAD + Dihydrolipoamide <-> NADH + H+ + Lipoamide in the cytosol. Dihydrolipoamide Dehydrogenase (EC 1.8.1.4), encoded by ctrp:L11322_00585.
- 3-Methyl-2-oxobutanoate + H+ + Lipoamide -> S-(2-Methylpropionyl)-dihydrolipoamide + CO2 in the cytosol. 3-Methyl-2-Oxobutanoate:Lipoamide Oxidoreductase(Decarboxylating And Acceptor-2-Methylpropanoylating) (EC 1.2.4.4), encoded by ctrp:L11322_00352 or sta:STHERM_c19760.
- 2-Oxo-3-methylvalerate + H+ + Lipoamide <-> S-(2-Methylbutanoyl)-dihydrolipoamide + CO2 in the cytosol. 2-oxoisovalerate dehydrogenase, putative / 3-methyl-2-oxobutanoate dehydrogenase, putative / branched-chain alpha-keto acid dehydrogenase E1 alpha subunit, putative (EC 1.2.4.4), encoded by ctrp:L11322_00352 or sta:STHERM_c19760.
- 4MOP + Lipoamide <-> S-(3-Methylbutanoyl)-dihydrolipoamide-E + CO2 in the cytosol. 4-Methyl-2-Oxopentanoate:[Dihydrolipoyllysine-Residue (2-Methylpropanoyl)Transferase] Lipoyllysine 2-Oxidoreductase (Decarboxylating, Acceptor-2-Methylpropanoylating) (EC 1.2.4.4), encoded by ctrp:L11322_00352 or sta:STHERM_c19760.
- Pyruvate + H+ + Lipoamide -> S-Acetyldihydrolipoamide + CO2 in the cytosol. PYRUVATEDECARB-RXN (EC 1.2.4.1), encoded by ctrp:L11322_00252 or ctrp:L11322_00251.
- tRNA(Sec) + ATP + L-Serine <-> L-Seryl-tRNA(Sec) + 2 ADP + PPi + AMP in the cytosol. L-serine:tRNASec ligase (AMP-forming) (EC 6.1.1.11), encoded by ctr:CT_729.
- 6-O-phosphonato-alpha-D-glucopyranose + NADP <-> NADPH + H+ + 6-phospho-D-glucono-1-5-lactone in the cytosol. Glucose 6-Phosphate Dehydrogenase (G6P-A) (EC 1.1.1.49), encoded by ctrp:L11322_00187.
- Base Q + tRNA guanine <-> tRNA queuine + Guanine in the cytosol. tRNA-guanine:queuine tRNA-ribosyltransferase (EC 2.4.2.29), encoded by ctr:CT_193.
- ATP + N-Acetyl-beta-D-glucosamine <-> 2-acetamido-2-deoxy-1-O-phosphonato-alpha-D-glucopyranose + ADP + H+ in the cytosol. ATP:N-acetyl-D-glucosamine 1-phosphotransferase (EC 2.7.1.162), encoded by mros:EHO51_00445.
- 14 1,4-Dihydroxy-6-naphthoate + 25 H+ -> 12 Cyclic de-hypoxanthine futalosine in the cytosol. R08589_c, encoded by tid:Thein_1288.
- [Protein]-L-serine + UDP-N-acetylglucosamine <-> [Protein]-3-O-(N-acetyl-D-glucosaminyl)-L-serine + UDP in the cytosol. UDP-N-acetyl-D-glucosamine:protein-O-beta-N-acetyl-D-glucosaminyl transferase (EC 2.4.1.255), encoded by palc:A0T30_11260.
- tRNA uridine + C15812 + ATP <-> C15811 + tRNA containing s2U + PPi + AMP in the cytosol. [enzyme]-S-sulfanylcysteine:tRNA-uridine sulfurtransferase(ATP-hydrolysing) (EC 2.8.1.4), encoded by ctrp:L11322_00293.
- 5-Formyltetrahydrofolate + tRNA containing s2U + Glycine + AH2 <-> tRNA containing cnm5s2U + H2O + Tetrahydrofolate + A in the cytosol. tRNA uridine 5-carboxymethylaminomethyl modification, encoded by ctr:CT_698 or nob:CW736_12995 or ctrp:L11322_00524 or puf:UFO1_4487 or sutt:SUTMEG_02080.
- PPi + D-fructose-6-phosphate -> ADP + Phosphate + D-fructose-1,6-bisphosphate in the cytosol. diphosphate:D-fructose-6-phosphate 1-phosphotransferase (EC 2.7.1.90), encoded by ctrp:L11322_00209.
- NADP + Acyl-[acyl-carrier protein] <-> trans-2,3-Dehydroacyl-[acyl-carrier protein] + NADPH + H+ in the cytosol. 1.3.1.10-RXN (EC 1.3.1.104, 1.3.1.39), encoded by ctrp:L11322_00105.
- PPi + 4--cytidine5-diphospho-2-C-methyl-D-erythritol -> ADP + CTP + 2-C-methyl-D-erythritol4-phosphate in the cytosol. CTP: 2-C-Methyl-D-erythritol 4-phosphate cytidylyltransferase (EC 2.7.7.60), encoded by ctlj:L1115_00482.
- tRNA precursor + ATP + 2 CTP <-> tRNA with a 3' CCA end + 3 PPi in the cytosol. CTP,CTP,ATP:tRNA cytidylyl,cytidylyl,adenylyltransferase (EC 2.7.7.72), encoded by xii:AMD24_00317 or mkc:kam1_162.
- tRNA with a 3' CC + ATP <-> PPi + H+ + tRNA with a 3' CCA end in the cytosol. ATP:tRNA adenylyltransferase (EC 2.7.7.72), encoded by xii:AMD24_00317 or mkc:kam1_162.
- CTP + tRNA precursor <-> tRNA with a 3' cytidine + PPi in the cytosol. CTP:tRNA cytidylyltransferase (EC 2.7.7.72), encoded by xii:AMD24_00317 or mkc:kam1_162.
- CTP + tRNA with a 3' cytidine <-> tRNA with a 3' CC + PPi + H+ in the cytosol. CTP:tRNA cytidylyltransferase (EC 2.7.7.72), encoded by xii:AMD24_00317 or mkc:kam1_162.
- 0.5 CTP + 0.5 UTP + 2 ATP + 0.5 GTP + H2O -> RNA transcription + 2 ADP + 2 Phosphate + PPi in the cytosol. RNA transcription, no gene assigned.
- 2 GTP <-> cdiGMP + 2 PPi + 2 H+ in the cytosol. Pled (EC 2.7.7.65), encoded by pcay:FRD00_14370.
- Monocarboxylic acid amide + H2O <-> NH3 + Carboxylic acid in the cytosol. Monocarboxylic acid amide amidohydrolase (EC 3.5.1.4), encoded by lagg:B0E33_10030.
- NAD + 4-(Phosphonooxy)-threonine -> NADH + CO2 + 3-Amino-2-oxopropyl phosphate in the cytosol. 4-(phosphonooxy)threonine:NAD oxidoreductase (EC 1.1.1.262), encoded by rhj:HZY79_12550.
- Cycloartenol <-> Zymosterol in the cytosol. rxn06477, no gene assigned.
- 2 CO2 + Zymosterol -> 6 NADPH + 6 O2 + 6 H+ in the cytosol. rxn03190 (EC 1.1.1.170, 1.1.1.270, 1.14.13.72), no gene assigned.
- 8 NADH + PPi + AMP + 9 Acetyl-CoA + 9 H+ + 8 FADH2 -> ocdca + 8 H2O + ATP + 8 NAD + 9 CoA + 8 FAD in the cytosol. Fatty acid oxidation (octadecanoate), no gene assigned.
- 1-Acyl-sn-glycero-3-phosphoglycerol octadecanoyl + H2O <-> Glycerophosphoglycerol + H+ + ocdca in the cytosol. Lysophospholipase L1 (2-acylglycerophosphoglycerol, n-C18:0) (periplasm) (EC 3.1.1.5), no gene assigned.
- Phosphatidylglycerol dioctadecanoyl + H2O <-> H+ + ocdca + 1-Acyl-sn-glycero-3-phosphoglycerol octadecanoyl in the cytosol. Phospholipase A2 (phosphatidylglycerol, n-C18:0) (periplasm) (EC 3.1.1.4), no gene assigned.
- 1,2-Diacyl-sn-glycerol dihexadecanoyl + ATP <-> 1,2-dihexadecanoyl-sn-glycerol 3-phosphate + ADP in the cytosol. diacylglycerol kinase (n-C16:0) (EC 2.7.1.107), no gene assigned.
- 1-hexadecanoyl-sn-glycerol 3-phosphate + H+ + Palmitoyl-ACP <-> 1,2-dihexadecanoyl-sn-glycerol 3-phosphate + ACP in the cytosol. 1-hexadecanoyl-sn-glycerol 3-phosphate O-acyltransferase (n-C16:0) (EC 2.3.1.51), no gene assigned.
- Acyl-[acyl-carrier protein] + 1-Acyl-sn-glycerol 3-phosphate <-> 1,2-diacyl-sn-glycerol 3-phosphate + ACP in the cytosol. acyl-ACP:1-acyl-sn-glycerol-3-phosphate 2-O-acyltransferase (EC 2.3.1.51), encoded by ctr:CT_453 or ctlj:L1115_00824.
- H2O <-> 1,2-diacyl-sn-glycerol 3-phosphate in the cytosol. glycoprotein-phosphatidylinositol phosphatidohydrolase (EC 3.1.4.50), no gene assigned.
- 0.1 Tetradecenoyl-ACP + Glycerol-3-phosphate + 0.04 Myristoyl-ACP + Octadecenoyl-ACP + 0.14 Hexadecenoyl-ACP + 0.72 Palmitoyl-ACP <-> 1,2-diacyl-sn-glycerol 3-phosphate + 2 ACP in the cytosol. Phosphatidic acid synthase (Ecoli), no gene assigned.
- Glycerol-3-phosphate + Acyl-[acyl-carrier protein] <-> 1-Acyl-sn-glycerol 3-phosphate + ACP in the cytosol. acyl-ACP:sn-glycerol-3-phosphate 1-O-acyltransferase (EC 2.3.1.15), encoded by ctr:CT_811 or ctrp:L11322_00857.
- 3 NADPH + O2 + 2 H+ + Myristoyl-ACP + Malonyl-acyl-carrierprotein- <-> Hexadecenoyl-ACP + 3 H2O + 3 NADP + CO2 + ACP in the cytosol. fatty-acyl-ACP synthase (n-C16:1ACP), mitochondrial, no gene assigned.
- 15 NADPH + 15 H+ + 8 Malonyl-acyl-carrierprotein- + Acyl-[acyl-carrier protein] <-> Octadecenoyl-ACP + 8 H2O + 15 NADP + 8 CO2 + 8 ACP in the cytosol. rxn11310, no gene assigned.
- 18 H+ + 15 Butyryl-ACP + 4 Malonyl-acyl-carrierprotein- <-> 4 CO2 + 4 3-Oxohexanoyl-[acp] + 15 ACP in the cytosol. Butyryl [Acyl Carrier Protein] Malonyl [Acyl Carrier Protein] C Acyltransferase Decarboxylating, no gene assigned.
- 2 H+ + Glycerol-3-phosphate + Palmitoyl-ACP <-> 1-hexadecanoyl-sn-glycerol 3-phosphate + ACP in the cytosol. glycerol-3-phosphate acyltransferase (C16:0) (EC 2.3.1.15), no gene assigned.
- 3 NADPH + O2 + 2 H+ + Dodecanoyl-ACP + Malonyl-acyl-carrierprotein- <-> 3 H2O + 3 NADP + CO2 + ACP + Tetradecenoyl-ACP in the cytosol. fatty-acyl-ACP synthase (n-C14:1ACP), mitochondrial, no gene assigned.
- ATP + NH3 + L-Aspartate -> L-Asparagine + ADP + Phosphate + H+ in the cytosol. L-Aspartate:ammonia ligase (ADP-forming) (EC 6.3.1.4), no gene assigned.
- Glyoxalate + L-Asparagine <-> Glycine + 2-Oxosuccinamate in the cytosol. ASPAROXO-RXN (EC 2.6.1.-), no gene assigned.
- L-Tyrosine <-> Dehydroalanine + Phenol in the cytosol. rxn44864_c, no gene assigned.
- NADH + O2 + H+ + Phenol -> H2O + NAD + Quinol in the cytosol. rxn46500_c (EC 1.14.13.M33), no gene assigned.
- O2 + 2 H+ + 4-Hydroxybenzoate + NADH-P-OR-NOP <-> Quinol + H2O + CO2 + NAD(P)+ in the cytosol. 4-Hydroxybenzoate,Nad(P)H:Oxygen Oxidoreductase (1-Hydroxylating, Decarboxylating) (EC 1.14.13.64), no gene assigned.
- H+ + Cl- + Oxidized glutathione + Quinol <-> 2 GSH in the cytosol. rxn47850_c, no gene assigned.
- CDP-1,2-ditetradecanoylglycerol + H2O <-> 1,2-ditetradecanoyl-sn-glycerol 3-phosphate + CMP + H+ in the cytosol. CDP-Diacylglycerol pyrophostatase (n-C14:0) (EC 3.6.1.26), no gene assigned.
- H2O + 1,2-ditetradecanoyl-sn-glycerol 3-phosphate <-> 2 H+ + Myristic acid + 1-tetradecanoyl-sn-glycerol 3-phosphate in the cytosol. Phospholipase A2 (phosphatidate, n-C14:0) (periplasm) (EC 3.1.1.4), no gene assigned.
- 1-tetradecanoyl-sn-glycerol 3-phosphate + H2O <-> Myristic acid + H+ + Glycerol-3-phosphate in the cytosol. Lysophospholipase L1 (2-acylglycerophosphotidate, n-C14:0) (periplasm) (EC 3.1.1.5), no gene assigned.
- Glycerol-3-phosphate + CDP-1,2-ditetradecanoylglycerol <-> Phosphatidylglycerophosphate ditetradecanoyl + CMP in the cytosol. Phosphatidylglycerol synthase (n-C14:0) (EC 2.7.8.5), no gene assigned.
- 0.005 Phosphatidylglycerophosphate dihexadecanoyl + 0.005 Diglucosyl-1,2 dipalmitoylglycerol + 0.005 Phosphatidylglycerophosphate ditetradecanoyl + 0.005 Phosphatidylglycerol dioctadecanoyl + 0.005 Diglucosyl-1,2 dimyristoylglycerol + 0.005 Monoglucosyl-1,2 dipalmitoylglycerol + 0.005 Monoglucosyl-1,2 dimyristoylglycerol -> Lipid in the cytosol. Lipid composition, no gene assigned.
- Glycerol-3-phosphate + CDP-1,2-dihexadecanoylglycerol <-> CMP + Phosphatidylglycerophosphate dihexadecanoyl in the cytosol. Phosphatidylglycerol synthase (n-C16:0) (EC 2.7.8.5), no gene assigned.
- 1,2-Diacyl-sn-glycerol ditetradecanoyl + ATP <-> ADP + 1,2-ditetradecanoyl-sn-glycerol 3-phosphate in the cytosol. diacylglycerol kinase (n-C14:0) (EC 2.7.1.107), no gene assigned.
- 0.01 1,2-Diacyl-sn-glycerol + 3 UDP-glucose <-> 0.01 t12dg_BS + 3 UDP + 3 H+ in the cytosol. UGT2_BS, no gene assigned.
- d12dg_BS + UDP-glucose <-> UDP + H+ + t12dg_BS in the cytosol. UDP-glucosyltransferase (triglucosyl), no gene assigned.
- SALC + Octanoyl-CoA + ATP + 2 NADP + 3 O2 + 2 L-Lysine + L-Serine + (R)-3-Hydroxybutanoate <-> carboxymycobactin-T--R8-carbon--final-carbon-is-carboxyl-group + 5 H2O + 2 NADPH + ADP + Phosphate + CoA + CO2 + 4 H+ in the cytosol. carboxymycobactin-synthesis, no gene assigned.
- iron-III--chelated-carboxymycobactin-T--R8-carbon--final-carbon-is-carboxyl-group <-> fe3 + carboxymycobactin-T--R8-carbon--final-carbon-is-carboxyl-group in the cytosol. carboxymycobactin-Fe3-unloading, no gene assigned.
- 3 Fumarate + ProtoporphyrinogenIX <-> 3 Succinate + Protoporphyrin in the cytosol. protoporphyrinogen oxidase (anaerobic) (EC 1.3.3.4), no gene assigned.
- Protoporphyrin <-> Heme in the cytosol. Ferrochelatase, mitochondrial, no gene assigned.
- 10 2-Oxoglutarate + 10 L-Glutamine + 20 H+ + 7 Reducedferredoxin <-> 20 L-Glutamate + 7 Oxidizedferredoxin in the cytosol. L Glutamate Ferredoxin Oxidoreductase Transaminating, no gene assigned.
- 10 H+ + 5 2-C-methyl-D-erythritol2-4-cyclodiphosphate + 2 Reducedferredoxin <-> 5 H2O + 5 1-Hydroxy-2-methyl-2-butenyl 4-diphosphate + 2 Oxidizedferredoxin in the cytosol. E 4 Hydroxy 3 Methylbut 2 En 1 Yl Diphosphate Oxidized Ferredoxin Oxidoreductase Hydrating, no gene assigned.
- UDP-glucose + 1,2-Diacyl-sn-glycerol dihexadecanoyl <-> Monoglucosyl-1,2 dipalmitoylglycerol + UDP in the cytosol. palmitoyl-UDP-glucosyltransferase (monoglucosyl), no gene assigned.
- UDP-glucose + Monoglucosyl-1,2 dipalmitoylglycerol <-> UDP + Diglucosyl-1,2 dipalmitoylglycerol in the cytosol. palmitoyl-UDP-glucosyltransferase (diglucosyl), no gene assigned.
- Dethiobiotin + L-Cysteine -> L-Alanine + 2 H+ + BIOT in the cytosol. biotin synthase (ala-L producing), no gene assigned.
- 0.005 PAN + 0.005 Nicotinamide + 0.005 Mn2+ + 0.005 K+ + 0.005 BIOT + 0.005 Pyridoxol + 0.005 Folate + 0.005 ABEE + 0.005 Riboflavin + 0.005 Thiamin + 0.005 Co2+ + 0.005 Mg + 0.005 Na+ + 0.005 Ca2+ + 0.005 Fe2+ + 0.005 Cl- + 0.005 Acetyl-CoA + 0.0005 CoA + 0.0005 FAD + 0.005 NAD + 0.005 NADH + 0.005 NADP + 0.005 NADPH + 0.005 ATP + 0.005 ADP + 0.5 Phosphate + 0.005 PPi + 0.005 GTP + 0.005 GDP -> Cofactor Pool in the cytosol. Cofactor Pool, no gene assigned.
- H2O + General-Protein-Substrates <-> 2 Peptides in the cytosol. Flavastacin (EC 3.4.24.-, 3.4.24.76), no gene assigned.
- General-Protein-Substrates <-> L-Arginine + Peptides in the cytosol. RXN0-3261 (EC 3.4.11.-), no gene assigned.
- dATP + 0.5 dCTP + TTP + 0.5 dGTP + 4 ATP + H2O -> DNA replication + 4 ADP + 4 Phosphate + PPi in the cytosol. DNA replication, no gene assigned.
- UDP-glucose + 1,2-Diacyl-sn-glycerol <-> m12dg_BS + UDP + H+ in the cytosol. UDP-glucosyltransferase (monoglucosyl), no gene assigned.
- UDP-glucose + m12dg_BS <-> UDP + H+ + d12dg_BS in the cytosol. UDP-glucosyltransferase (diglucosyl), no gene assigned.
- NH3 + H+ + 5-Dehydroquinate -> 4 H2O + ABEE in the cytosol. RXN-10033, no gene assigned.
- L-Tryptophan + 4-methylthio 2-oxobutyrate -> L-Methionine + p-hydroxyphenylpyruvate in the cytosol. Aminotransferase, no gene assigned.
- CDP-1,2-dihexadecanoylglycerol + L-Inositol <-> CMP + H+ + 1-Phosphatidyl-myo-inositol in the cytosol. CDP diacylglycerol inositon 3-phosphatidyltransferase, no gene assigned.
- 6 NADH + PPi + AMP + 7 Acetyl-CoA + 7 H+ + 6 FADH2 -> 6 H2O + ATP + 6 NAD + 7 CoA + 6 FAD + Myristic acid in the cytosol. Fatty acid oxidation (tetradecanoate), no gene assigned.
- UDP-glucose + 1,2-Diacyl-sn-glycerol ditetradecanoyl <-> UDP + Monoglucosyl-1,2 dimyristoylglycerol in the cytosol. myristoyl-UDP-glucosyltransferase (monoglucosyl), no gene assigned.
- Monoglucosyl-1,2 dimyristoylglycerol + UDP-glucose <-> Diglucosyl-1,2 dimyristoylglycerol + UDP in the cytosol. myristoyl-UDP-glucosyltransferase (diglucosyl), no gene assigned.
- NH3 + ribose-5-phosphate + Glyceraldehyde3-phosphate -> 4 H2O + Phosphate + Pyridoxal phosphate + H+ in the cytosol. Pyridoxal 5'-Phosphate Synthase (Glutamine Hydrolyzing) (EC 4.3.3.6), no gene assigned.
- Carboxybiotin-carboxyl-carrier protein + Acetyl-CoA <-> Malonyl-CoA + Holo-[carboxylase] in the cytosol. Acetyl-Coa Carboxylase (Biotin-Dependent) (EC 6.4.1.2), encoded by ctrp:L11322_00299 or ctrp:L11322_00271.
- ATP + H2CO3 + Holo-[carboxylase] <-> ADP + Phosphate + H+ + Carboxybiotin-carboxyl-carrier protein in the cytosol. biotin carboxylase (EC 6.3.4.14), encoded by ctrp:L11322_00126.

Genes: mes:Meso_0834, rpe:RPE_1761, nmv:NITMOv2_0338, ssam:E3D00_04020, ctrp:L11322_00454, bal:BACI_c52250, tpz:Tph_c18470, ctrd:SOTOND1_00278, adg:Adeg_0477, top:TOPB45_0428, dal:Dalk_2742, kst:KSMBR1_2007, ctrp:L11322_00823, cta:CTA_0240, ctrp:L11322_00352, sta:STHERM_c19760, cto:CTL2C_118, aft:BBF96_15210, mbu:Mbur_0961, ctrp:L11322_00029, cto:CTL2C_647, hhy:Halhy_4875, ctr:CT_453, ctlj:L1115_00824, ctrp:L11322_00299, ctrp:L11322_00271, ctr:CT_698, nob:CW736_12995, ctrp:L11322_00524, puf:UFO1_4487, sutt:SUTMEG_02080, ctrp:L11322_00252, ctrp:L11322_00251, ctrp:L11322_00846, ctb:CTL0401, rum:CK1_05510, ctrp:L11322_00585, ctr:CT_729, ctrp:L11322_00187, ctr:CT_193, mros:EHO51_00445, tid:Thein_1288, ctd:CTDEC_0487, kpf:IX53_01780, scc:Spico_1359, ctr:CT_811, ctrp:L11322_00857, palc:A0T30_11260, ctrp:L11322_00293, ctrp:L11322_00126, ctlj:L1115_00586, ctrp:L11322_00209, ctrp:L11322_00105, xii:AMD24_00317, mkc:kam1_162, ctlj:L1115_00482, pcay:FRD00_14370, lagg:B0E33_10030, rhj:HZY79_12550